A KEGG organism pathway
Organism: Arthrobacter agilis (Prokaryotes > Bacteria > Actinomycetota > Arthrobacter)
The steps and any description are KEGG's general ones. This genome's genes are matched to them by orthology.
Only part of this genome's gene assignments is listed here. (part 2 of 2)

Further reactions:
* Acetaldehyde <=> Acetate. Acetaldehyde + NADP+ + H2O <=> Acetate + NADPH + H+ (R00711, EC 1.2.1.-). Catalysed by aldehyde dehydrogenase: thcA (NCTC2676_1_02445).
* Malonyl-CoA <=> Dodecanoyl-[acyl-carrier protein]. Malonyl-CoA + Acetyl-CoA <=> Dodecanoyl-[acyl-carrier protein] (R11671). Catalysed by 3-oxoacyl-[acyl-carrier protein] reductase: ycdF_2 (NCTC2676_1_00653), fabG1 (NCTC2676_1_01330), ycdF_4 (NCTC2676_1_01331), fabG_4 (NCTC2676_1_01347); [acyl-carrier-protein] S-malonyltransferase: fabD.
* L-Aspartate <=> Oxaloacetate. L-Aspartate + 2-Oxoglutarate <=> Oxaloacetate + L-Glutamate (R00355, EC 2.6.1.1). Catalysed by aspartate aminotransferase: aspC_1, NCTC2676_1_02351.
* Phosphoenolpyruvate + Glycerone <=> Pyruvate + Glycerone phosphate (R01012, EC 2.7.1.121). Catalysed by phosphoenolpyruvate---glycerone phosphotransferase subunit DhaK: dhaK_1 (NCTC2676_1_00115).
* Pyruvate <=> Phosphoenolpyruvate. ATP + Pyruvate <=> ADP + Phosphoenolpyruvate (R00200, EC 2.7.1.40). Catalysed by pyruvate kinase: pyk (NCTC2676_1_01267).
* Pyruvate <=> Acetyl-CoA. Pyruvate + CoA + NAD+ <=> Acetyl-CoA + CO2 + NADH + H+ (R00209, EC 1.2.1.104). Catalysed by pyruvate dehydrogenase E1 component: aceE (NCTC2676_1_01655); dihydrolipoyl dehydrogenase: pdhD_1; pyruvate dehydrogenase E2 component (dihydrolipoyllysine-residue acetyltransferase): dlaT (NCTC2676_1_01118).
* Oxaloacetate <=> Phosphoenolpyruvate. GTP + Oxaloacetate <=> GDP + Phosphoenolpyruvate + CO2 (R00431, EC 4.1.1.32). Catalysed by phosphoenolpyruvate carboxykinase (GTP): pckG (NCTC2676_1_00383).
* Oxaloacetate <=> Phosphoenolpyruvate. ITP + Oxaloacetate <=> IDP + Phosphoenolpyruvate + CO2 (R00726, EC 4.1.1.32). Catalysed by phosphoenolpyruvate carboxykinase (GTP): pckG.
* L-Tyrosine <=> 3-(4-Hydroxyphenyl)pyruvate. L-Tyrosine + 2-Oxoglutarate <=> 3-(4-Hydroxyphenyl)pyruvate + L-Glutamate (R00734, EC 2.6.1.1, 2.6.1.9). Catalysed by aspartate aminotransferase: aspC_1, NCTC2676_1_02351; histidinol-phosphate aminotransferase: hisC, pat.
* Isopentenyl diphosphate + Geranyl diphosphate <=> 2-cis,6-trans-Farnesyl diphosphate. Geranyl diphosphate + Isopentenyl diphosphate <=> 2-cis,6-trans-Farnesyl diphosphate + Diphosphate (R08528, EC 2.5.1.68). Catalysed by short-chain Z-isoprenyl diphosphate synthase: NCTC2676_1_00759.
* Dimethylallyl diphosphate <=> tRNA containing 6-isopentenyladenosine. Dimethylallyl diphosphate + tRNA adenine <=> Diphosphate + tRNA containing 6-isopentenyladenosine (R01122, EC 2.5.1.75). Catalysed by tRNA dimethylallyltransferase: miaA (NCTC2676_1_00983).
* Dimethylallyl diphosphate <=> 1-Hydroxy-2-methyl-2-butenyl 4-diphosphate. Dimethylallyl diphosphate + 2 Oxidized ferredoxin + H2O <=> 1-Hydroxy-2-methyl-2-butenyl 4-diphosphate + 2 Reduced ferredoxin + 2 H+ (R08210, EC 1.17.7.4). Catalysed by 4-hydroxy-3-methylbut-2-en-1-yl diphosphate reductase: ispH.
* Menaquinone <=> Menaquinol. Menaquinone + H+ + NADH <=> Menaquinol + NAD+ (R02964, EC 1.6.5.2). Catalysed by NAD(P)H dehydrogenase (quinone): qorB_1 (NCTC2676_1_00228), qorB_2 (NCTC2676_1_02834).
* Isochorismate <=> Salicylate. Isochorismate <=> Salicylate + Pyruvate (R06602, EC 4.2.99.21). Catalysed by isochorismate pyruvate lyase: pchB (NCTC2676_1_01210).
* Phylloquinol <=> Phylloquinone. Phylloquinone + NADH + H+ <=> Phylloquinol + NAD+ (R03816, EC 1.6.5.2). Catalysed by NAD(P)H dehydrogenase (quinone): qorB_1, qorB_2.
* L-Valine <=> 3-Methyl-2-oxobutanoic acid. L-Valine + Pyruvate <=> 3-Methyl-2-oxobutanoic acid + L-Alanine (R01215, EC 2.6.1.66). Catalysed by alanine-synthesizing transaminase: aspC_2 (NCTC2676_1_02166).
* 2-Oxoglutarate <=> Succinyl-CoA. 2-Oxoglutarate + CoA + NAD+ <=> Succinyl-CoA + CO2 + NADH + H+ (R08549, EC 1.2.1.105). Catalysed by dihydrolipoyl dehydrogenase: pdhD_1; multifunctional 2-oxoglutarate metabolism enzyme: kgd (NCTC2676_1_01961).
* L-Glutamate <=> 2-Oxoglutarate. 2 L-Glutamate + NADP+ <=> L-Glutamine + 2-Oxoglutarate + NADPH + H+ (R00114, EC 1.4.1.13). Catalysed by glutamate synthase (NADPH) large chain: gltB (NCTC2676_1_01265); glutamate synthase (NADPH) small chain: gltD (NCTC2676_1_01266).
* L-Glutamate <=> L-Glutamyl 5-phosphate. ATP + L-Glutamate <=> ADP + L-Glutamyl 5-phosphate (R00239, EC 2.7.2.11). Catalysed by glutamate 5-kinase: proB (NCTC2676_1_01156).
* L-Glutamate <=> N-Acetyl-L-glutamate. Acetyl-CoA + L-Glutamate <=> CoA + N-Acetyl-L-glutamate (R00259, EC 2.3.1.1). Catalysed by amino-acid N-acetyltransferase: argA (NCTC2676_1_00113); glutamate N-acetyltransferase / amino-acid N-acetyltransferase: argJ (NCTC2676_1_01012).
* N-Acetyl-L-glutamate <=> N-Acetyl-L-glutamate 5-phosphate. ATP + N-Acetyl-L-glutamate <=> ADP + N-Acetyl-L-glutamate 5-phosphate (R02649, EC 2.7.2.8). Catalysed by acetylglutamate kinase: argB (NCTC2676_1_01013).
* Uroporphyrinogen I <=> Coproporphyrinogen I. Uroporphyrinogen I <=> Coproporphyrinogen I + 4 CO2 (R04972, EC 4.1.1.37). Catalysed by uroporphyrinogen decarboxylase: hemE.
* Coproporphyrinogen III <=> Coproporphyrin III. Coproporphyrinogen III + 3 Oxygen <=> Coproporphyrin III + 3 Hydrogen peroxide (R04178, EC 1.3.3.15). Catalysed by protoporphyrinogen/coproporphyrinogen III oxidase: hemY.
* Heme <=> Heme O. Heme + H2O + trans,trans-Farnesyl diphosphate <=> Heme O + Diphosphate (R07411, EC 2.5.1.141). Catalysed by heme o synthase: cyoE (NCTC2676_1_01311).
* Heme O <=> Heme A. Heme O + H2O + 2 Acceptor <=> Heme A + 2 Reduced acceptor (R07412, EC 1.17.99.9). Catalysed by heme a synthase: ctaA (NCTC2676_1_01313).
* 3-Phospho-D-glycerate <=> 3-Phospho-D-glyceroyl phosphate. ATP + 3-Phospho-D-glycerate <=> ADP + 3-Phospho-D-glyceroyl phosphate (R01512, EC 2.7.2.3). Catalysed by phosphoglycerate kinase: pgk (NCTC2676_1_01302).
* 3-Phospho-D-glycerate <=> 3-Phosphonooxypyruvate. 3-Phospho-D-glycerate + NAD+ <=> 3-Phosphonooxypyruvate + NADH + H+ (R01513, EC 1.1.1.95). Catalysed by D-3-phosphoglycerate dehydrogenase / 2-oxoglutarate reductase: serA (NCTC2676_1_01778).
* L-Serine <=> Pyruvate. L-Serine <=> Pyruvate + Ammonia (R00220, EC 4.3.1.17, 4.3.1.19). Catalysed by L-serine dehydratase: sdaA (NCTC2676_1_03012); threonine dehydratase: tdcB (NCTC2676_1_00752).
* L-Serine <=> O-Phospho-L-serine. O-Phospho-L-serine + H2O <=> L-Serine + Orthophosphate (R00582, EC 3.1.3.3). Catalysed by phosphoserine phosphatase: serB (NCTC2676_1_01332).
* O-Phospho-L-serine <=> 3-Phosphonooxypyruvate. O-Phospho-L-serine + 2-Oxoglutarate <=> 3-Phosphonooxypyruvate + L-Glutamate (R04173, EC 2.6.1.52). Catalysed by phosphoserine aminotransferase: serC (NCTC2676_1_00507).
* L-Serine <=> L-Cysteine. L-Serine + Hydrogen sulfide <=> L-Cysteine + H2O (R00891, EC 4.2.1.22). Catalysed by cystathionine beta-synthase: cbs (NCTC2676_1_02401).
* L-Serine <=> L-Cystathionine. L-Serine + L-Homocysteine <=> L-Cystathionine + H2O (R01290, EC 4.2.1.22). Catalysed by cystathionine beta-synthase: cbs.
* 2-(2'-Methylthio)ethylmalic acid <=> 3-(2'-Methylthio)ethylmalic acid (R08620, EC 4.2.1.170). Catalysed by 3-isopropylmalate/(R)-2-methylmalate dehydratase large subunit: leuC.
* 2-Oxo-5-methylthiopentanoic acid <=> Homomethionine. 2-Oxo-5-methylthiopentanoic acid + L-Amino acid <=> Homomethionine + 2-Oxo acid (R08622, EC 2.6.1.-). Catalysed by branched-chain amino acid aminotransferase: ilvE.
* L-Homocysteine <=> L-Methionine. 5-Methyltetrahydropteroyltri-L-glutamate + L-Homocysteine <=> Tetrahydropteroyltri-L-glutamate + L-Methionine (R04405, EC 2.1.1.14). Catalysed by 5-methyltetrahydropteroyltriglutamate--homocysteine methyltransferase: NCTC2676_1_02258.
* D-Glycerate <=> 2-Phospho-D-glycerate. D-Glycerate + ATP <=> 2-Phospho-D-glycerate + ADP (R08572, EC 2.7.1.165). Catalysed by glycerate 2-kinase: glxK (NCTC2676_1_00081).
* 2-Phospho-D-glycerate <=> Phosphoenolpyruvate. 2-Phospho-D-glycerate <=> Phosphoenolpyruvate + H2O (R00658, EC 4.2.1.11). Catalysed by enolase 1/2/3: eno (NCTC2676_1_00732).
* 2-Phospho-D-glycerate <=> 3-Phospho-D-glycerate (R01518, EC 5.4.2.11). Catalysed by 2,3-bisphosphoglycerate-dependent phosphoglycerate mutase: gpmA (NCTC2676_1_00444).
* Ammonia <=> L-Glutamine. L-Glutamine + H2O <=> L-Glutamate + Ammonia (R00256, EC 3.5.1.2, 6.3.5.5). Catalysed by glutaminase: glsA1 (NCTC2676_1_00663); carbamoyl-phosphate synthase large subunit: carB; carbamoyl-phosphate synthase small subunit: carA; phosphoribosylformylglycinamidine synthase subunit PurQ / glutaminase: purQ (NCTC2676_1_00323).
* L-Proline <=> (S)-1-Pyrroline-5-carboxylate. L-Proline + NAD+ <=> (S)-1-Pyrroline-5-carboxylate + NADH + H+ (R01248, EC 1.5.1.2). Catalysed by pyrroline-5-carboxylate reductase: proC (NCTC2676_1_02553).
* L-Proline <=> (S)-1-Pyrroline-5-carboxylate. L-Proline + NADP+ <=> (S)-1-Pyrroline-5-carboxylate + NADPH + H+ (R01251, EC 1.5.1.2). Catalysed by pyrroline-5-carboxylate reductase: proC.
* L-Proline <=> (S)-1-Pyrroline-5-carboxylate. L-Proline + Quinone <=> (S)-1-Pyrroline-5-carboxylate + Hydroquinone (R01253, EC 1.5.5.2). Catalysed by RHH-type transcriptional regulator, proline utilization regulon repressor / proline dehydrogenase / delta 1-pyrroline-5-carboxylate dehydrogenase: putA (NCTC2676_1_01747).
* ATP + Glycerol <=> ADP + sn-Glycerol 3-phosphate (R00847, EC 2.7.1.30). Catalysed by glycerol kinase: glpK (NCTC2676_1_01445).
* Links sn-Glycerol 3-phosphate and Glycerol. sn-Glycerol 3-phosphate + H2O <=> Glycerol + Orthophosphate (R00841, EC 3.1.3.21). Catalysed by glycerol-1-phosphatase: yutF (NCTC2676_1_01033).
* Links D-Glyceraldehyde and D-Glycerate. D-Glyceraldehyde + NAD+ + H2O <=> D-Glycerate + NADH + H+ (R01752, EC 1.2.1.3). Catalysed by aldehyde dehydrogenase (NAD+): calB.
* Links Triacylglycerol and 1,2-Diacyl-sn-glycerol. Triacylglycerol + H2O <=> 1,2-Diacyl-sn-glycerol + Fatty acid (R02250, EC 3.1.1.3). Catalysed by triacylglycerol lipase: NCTC2676_1_02430.
* Phosphatidate <=> CDP-diacylglycerol. CTP + Phosphatidate <=> Diphosphate + CDP-diacylglycerol (R01799, EC 2.7.7.41). Catalysed by phosphatidate cytidylyltransferase: cdsA (NCTC2676_1_00915).
* Phosphatidate <=> 1-Acyl-sn-glycerol 3-phosphate. Phosphatidate + CoA <=> 1-Acyl-sn-glycerol 3-phosphate + Acyl-CoA (R02241, EC 2.3.1.51). Catalysed by 1-acyl-sn-glycerol-3-phosphate acyltransferase: plsC (NCTC2676_1_01069), aas (NCTC2676_1_01295).
* 1,2-Diacyl-sn-glycerol <=> Phosphatidate. ATP + 1,2-Diacyl-sn-glycerol <=> ADP + Phosphatidate (R02240, EC 2.7.1.107). Catalysed by diacylglycerol kinase (ATP): dagK_1 (NCTC2676_1_00089), ytlR (NCTC2676_1_01567).
* ADP <=> ATP. ATP + NDP <=> ADP + Nucleoside triphosphate (R00331, EC 2.7.4.6). Catalysed by nucleoside-diphosphate kinase: ndkA (NCTC2676_1_01601).
* L-Glutamate 5-semialdehyde <=> L-Glutamyl 5-phosphate. L-Glutamate 5-semialdehyde + Orthophosphate + NADP+ <=> L-Glutamyl 5-phosphate + NADPH + H+ (R03313, EC 1.2.1.41). Catalysed by glutamate-5-semialdehyde dehydrogenase: proA (NCTC2676_1_01157).
* N-Acetyl-L-glutamate 5-semialdehyde <=> N-Acetyl-L-glutamate 5-phosphate. N-Acetyl-L-glutamate 5-semialdehyde + Orthophosphate + NADP+ <=> N-Acetyl-L-glutamate 5-phosphate + NADPH + H+ (R03443, EC 1.2.1.38). Catalysed by N-acetyl-gamma-glutamyl-phosphate reductase: argC (NCTC2676_1_01011).
* sn-Glycerol 3-phosphate <=> Glycerone phosphate. sn-Glycerol 3-phosphate + NAD+ <=> Glycerone phosphate + NADH + H+ (R00842, EC 1.1.1.94). Catalysed by glycerol-3-phosphate dehydrogenase (NAD(P)+): gpsA (NCTC2676_1_01750).
* sn-Glycerol 3-phosphate <=> Glycerone phosphate. sn-Glycerol 3-phosphate + NADP+ <=> Glycerone phosphate + NADPH + H+ (R00844, EC 1.1.1.94). Catalysed by glycerol-3-phosphate dehydrogenase (NAD(P)+): gpsA.
* sn-Glycerol 3-phosphate <=> Glycerone phosphate. sn-Glycerol 3-phosphate + FAD <=> Glycerone phosphate + FADH2 (R00848, EC 1.1.5.3). Catalysed by glycerol-3-phosphate dehydrogenase: glpD_1 (NCTC2676_1_01447), glpD_2 (NCTC2676_1_02189).
* D-Ribulose 5-phosphate <=> D-Xylulose 5-phosphate (R01529, EC 5.1.3.1). Catalysed by ribulose-phosphate 3-epimerase: rpe (NCTC2676_1_01482).
* 2-Polyprenyl-6-methoxy-1,4-benzoquinone <=> 2-Polyprenyl-3-methyl-6-methoxy-1,4-benzoquinone. 2-Polyprenyl-6-methoxy-1,4-benzoquinone + S-Adenosyl-L-methionine <=> 2-Polyprenyl-3-methyl-6-methoxy-1,4-benzoquinone + S-Adenosyl-L-homocysteine (R08774). Catalysed by demethylmenaquinone methyltransferase / 2-methoxy-6-polyprenyl-1,4-benzoquinol methylase: ubiE_2.
* D-Fructose 6-phosphate <=> D-Fructose 1,6-bisphosphate. ATP + D-Fructose 6-phosphate <=> ADP + D-Fructose 1,6-bisphosphate (R00756, EC 2.7.1.11). Catalysed by ATP-dependent phosphofructokinase / diphosphate-dependent phosphofructokinase: pfp (NCTC2676_1_02360).
* D-Fructose 1,6-bisphosphate <=> Glycerone phosphate + D-Glyceraldehyde 3-phosphate (R01068, EC 4.1.2.13). Catalysed by fructose-bisphosphate aldolase, class II: fba_1 (NCTC2676_1_00190), fba_2 (NCTC2676_1_00286).
* D-Glyceraldehyde 3-phosphate <=> Glycerone phosphate (R01015, EC 5.3.1.1). Catalysed by triosephosphate isomerase (TIM): tpiA_2 (NCTC2676_1_01303).
* D-Glyceraldehyde 3-phosphate <=> 3-Phospho-D-glyceroyl phosphate. D-Glyceraldehyde 3-phosphate + Orthophosphate + NAD+ <=> 3-Phospho-D-glyceroyl phosphate + NADH + H+ (R01061, EC 1.2.1.12). Catalysed by glyceraldehyde 3-phosphate dehydrogenase (phosphorylating): gapA (NCTC2676_1_01301), gap (NCTC2676_1_01613).
* D-Glyceraldehyde 3-phosphate + D-Fructose 6-phosphate <=> D-Erythrose 4-phosphate + D-Xylulose 5-phosphate. D-Fructose 6-phosphate + D-Glyceraldehyde 3-phosphate <=> D-Erythrose 4-phosphate + D-Xylulose 5-phosphate (R01067, EC 2.2.1.1). Catalysed by transketolase: tkt (NCTC2676_1_01310).
* D-Glyceraldehyde 3-phosphate + Sedoheptulose 7-phosphate <=> D-Xylulose 5-phosphate + D-Ribose 5-phosphate. Sedoheptulose 7-phosphate + D-Glyceraldehyde 3-phosphate <=> D-Ribose 5-phosphate + D-Xylulose 5-phosphate (R01641, EC 2.2.1.1). Catalysed by transketolase: tkt.
* D-Ribose 5-phosphate <=> 5-Phospho-alpha-D-ribose 1-diphosphate. ATP + D-Ribose 5-phosphate <=> AMP + 5-Phospho-alpha-D-ribose 1-diphosphate (R01049, EC 2.7.6.1). Catalysed by ribose-phosphate pyrophosphokinase: prs (NCTC2676_1_00806).
* D-Ribose 5-phosphate <=> D-Ribulose 5-phosphate (R01056, EC 5.3.1.6). Catalysed by ribose 5-phosphate isomerase B: rpiB_1 (NCTC2676_1_00195), rpiB_2 (NCTC2676_1_01621).
* D-Glyceraldehyde 3-phosphate + Sedoheptulose 7-phosphate <=> D-Erythrose 4-phosphate + D-Fructose 6-phosphate. Sedoheptulose 7-phosphate + D-Glyceraldehyde 3-phosphate <=> D-Erythrose 4-phosphate + D-Fructose 6-phosphate (R08575, EC 2.2.1.2). Catalysed by transaldolase: tal (NCTC2676_1_01309).
* D-Fructose 6-phosphate <=> D-Fructose 1,6-bisphosphate. D-Fructose 1,6-bisphosphate + H2O <=> D-Fructose 6-phosphate + Orthophosphate (R00762, EC 3.1.3.11). Catalysed by fructose-1,6-bisphosphatase II: glpX (NCTC2676_1_00768).
* D-Fructose 6-phosphate <=> D-Fructose 1,6-bisphosphate. Diphosphate + D-Fructose 6-phosphate <=> Orthophosphate + D-Fructose 1,6-bisphosphate (R00764, EC 2.7.1.90). Catalysed by ATP-dependent phosphofructokinase / diphosphate-dependent phosphofructokinase: pfp.
* L-2-Aminoadipate <=> 2-Oxoadipate. L-2-Aminoadipate + 2-Oxoglutarate <=> 2-Oxoadipate + L-Glutamate (R01939, EC 2.6.1.39). Catalysed by 2-aminoadipate transaminase: lysN_2.
* 2-Oxoadipate <=> Glutaryl-CoA. 2-Oxoadipate + CoA + NAD+ <=> Glutaryl-CoA + CO2 + NADH + H+ (R01933, EC 1.2.1.-). Catalysed by dihydrolipoyl dehydrogenase: pdhD_1.
* Glutaryl-CoA <=> Crotonoyl-CoA. Glutaryl-CoA + Electron-transferring flavoprotein <=> Crotonoyl-CoA + Reduced electron-transferring flavoprotein + CO2 (R02488, EC 1.3.8.6). Catalysed by glutaryl-CoA dehydrogenase: NCTC2676_1_00359, NCTC2676_1_00909.
* Deacetylcephalosporin C <=> Cephalosporin C. Cephalosporin C + H2O <=> Deacetylcephalosporin C + Acetate (R03062, EC 3.1.1.41). Catalysed by cephalosporin-C deacetylase: cah (NCTC2676_1_02226).
* Indole <=> L-Tryptophan. L-Serine + Indole <=> L-Tryptophan + H2O (R00674, EC 4.2.1.20). Catalysed by tryptophan synthase alpha chain: trpA; tryptophan synthase beta chain: trpB.
* Urea <=> Urea-1-carboxylate. ATP + Urea + HCO3- <=> ADP + Orthophosphate + Urea-1-carboxylate (R00774, EC 6.3.4.6). Catalysed by urea/guanidine carboxylase: accC_2 (NCTC2676_1_01188).
* Urea-1-carboxylate <=> CO2. Urea-1-carboxylate + H2O <=> 2 CO2 + 2 Ammonia (R00005, EC 3.5.1.54). Catalysed by allophanate hydrolase: gatA_3 (NCTC2676_1_01187).
* Propanoyl-CoA <=> (S)-Methylmalonyl-CoA. ATP + Propanoyl-CoA + HCO3- <=> ADP + Orthophosphate + (S)-Methylmalonyl-CoA (R01859, EC 6.4.1.3). Catalysed by acetyl-CoA/propionyl-CoA/long-chain acyl-CoA carboxylase, biotin carboxylase, biotin carboxyl carrier protein: accC_1; propionyl-CoA/long-chain acyl-CoA carboxylase carboxyl transferase subunit: accD5 (NCTC2676_1_00850).
* Prephenate <=> 3-(4-Hydroxyphenyl)pyruvate. Prephenate + NAD+ <=> 3-(4-Hydroxyphenyl)pyruvate + CO2 + NADH + H+ (R01728, EC 1.3.1.12). Catalysed by prephenate dehydrogenase: tyrC (NCTC2676_1_01054).
* Isocitrate <=> Oxalosuccinate. Isocitrate + NADP+ <=> Oxalosuccinate + NADPH + H+ (R01899, EC 1.1.1.42). Catalysed by isocitrate dehydrogenase: icd (NCTC2676_1_00695).
* Oxalosuccinate <=> 2-Oxoglutarate. Oxalosuccinate <=> 2-Oxoglutarate + CO2 (R00268, EC 1.1.1.42). Catalysed by isocitrate dehydrogenase: icd.
* (S)-Malate <=> Oxaloacetate. (S)-Malate + Quinone <=> Oxaloacetate + Hydroquinone (R00361, EC 1.1.5.4). Catalysed by malate dehydrogenase (quinone): mqo (NCTC2676_1_01867).
* (S)-Malate <=> Fumarate. (S)-Malate <=> Fumarate + H2O (R01082, EC 4.2.1.2). Catalysed by fumarate hydratase, class II: fumC (NCTC2676_1_00765).
* D-Glucose 1-phosphate <=> alpha-D-Glucose 6-phosphate (R00959, EC 5.4.2.2). Catalysed by phosphoglucomutase: pgm_1 (NCTC2676_1_00078).
* alpha-D-Glucose 6-phosphate <=> beta-D-Glucose 6-phosphate (R02739, EC 5.3.1.9). Catalysed by glucose-6-phosphate isomerase: pgi (NCTC2676_1_01308).
* beta-D-Glucose 6-phosphate <=> D-Glucono-1,5-lactone 6-phosphate. beta-D-Glucose 6-phosphate + NADP+ <=> D-Glucono-1,5-lactone 6-phosphate + NADPH + H+ (R02736, EC 1.1.1.363, 1.1.1.49). Catalysed by glucose-6-phosphate 1-dehydrogenase: zwf_1 (NCTC2676_1_01307), zwf_2 (NCTC2676_1_01681).
* D-Glucono-1,5-lactone 6-phosphate <=> 6-Phospho-D-gluconate. D-Glucono-1,5-lactone 6-phosphate + H2O <=> 6-Phospho-D-gluconate (R02035, EC 3.1.1.31). Catalysed by 6-phosphogluconolactonase: pgl (NCTC2676_1_01305).
* 6-Phospho-D-gluconate <=> D-Ribulose 5-phosphate. 6-Phospho-D-gluconate + NADP+ <=> D-Ribulose 5-phosphate + CO2 + NADPH + H+ (R01528, EC 1.1.1.44). Catalysed by 6-phosphogluconate dehydrogenase: yqjI (NCTC2676_1_00003), gnd (NCTC2676_1_01648).
* 6-Phospho-D-gluconate <=> D-Ribulose 5-phosphate. 6-Phospho-D-gluconate + NAD+ <=> D-Ribulose 5-phosphate + CO2 + NADH + H+ (R10221, EC 1.1.1.343). Catalysed by 6-phosphogluconate dehydrogenase: yqjI, gnd.
* beta-D-Glucose 6-phosphate <=> D-Glucono-1,5-lactone 6-phosphate. beta-D-Glucose 6-phosphate + NAD+ <=> D-Glucono-1,5-lactone 6-phosphate + NADH + H+ (R10907, EC 1.1.1.363). Catalysed by glucose-6-phosphate 1-dehydrogenase: zwf_1, zwf_2.
* alpha-D-Glucose 6-phosphate <=> beta-D-Fructose 6-phosphate (R02740, EC 5.3.1.9). Catalysed by glucose-6-phosphate isomerase: pgi.
* alpha-D-Glucose 6-phosphate <=> D-Fructose 6-phosphate (R13199, EC 5.3.1.9). Catalysed by glucose-6-phosphate isomerase: pgi.
* D-Glucose 1-phosphate <=> D-Glucose 6-phosphate (R08639, EC 5.4.2.2). Catalysed by phosphoglucomutase: pgm_1.
* D-Glucose 6-phosphate <=> D-Glucose. ATP + D-Glucose <=> ADP + D-Glucose 6-phosphate (R00299, EC 2.7.1.2). Catalysed by glucokinase: glkA (NCTC2676_1_01067).
* D-Gluconic acid <=> 6-Phospho-D-gluconate. ATP + D-Gluconic acid <=> ADP + 6-Phospho-D-gluconate (R01737, EC 2.7.1.12). Catalysed by gluconokinase: gntK (NCTC2676_1_00033).
* D-Glucose 6-phosphate <=> D-Fructose 6-phosphate (R00771, EC 5.3.1.9). Catalysed by glucose-6-phosphate isomerase: pgi.
* D-Glucose 6-phosphate <=> 1D-myo-Inositol 3-phosphate (R07324, EC 5.5.1.4). Catalysed by myo-inositol-1-phosphate synthase: ino1 (NCTC2676_1_03033).
* 1D-myo-Inositol 3-phosphate <=> myo-Inositol. 1D-myo-Inositol 3-phosphate + H2O <=> myo-Inositol + Orthophosphate (R01187, EC 3.1.3.25). Catalysed by myo-inositol-1(or 4)-monophosphatase: suhB (NCTC2676_1_00858).
* Starch <=> D-Glucose 1-phosphate. Starch + Orthophosphate <=> Amylose + D-Glucose 1-phosphate (R02111, EC 2.4.1.1). Catalysed by glycogen phosphorylase: malP (NCTC2676_1_00455); 4-alpha-glucanotransferase: malQ (NCTC2676_1_02786).
* Starch <=> Maltose + Dextrin. Starch <=> Dextrin + Maltose (R02112, EC 3.2.1.1, 3.2.1.133). Catalysed by cyclomaltodextrinase / maltogenic alpha-amylase / neopullulanase: nplT (NCTC2676_1_02822); maltose alpha-D-glucosyltransferase / alpha-amylase: treS_1 (NCTC2676_1_00457).
* Maltodextrin <=> Maltose. Maltodextrin + H2O <=> Maltose (R11262, EC 3.2.1.1, 3.2.1.133). Catalysed by cyclomaltodextrinase / maltogenic alpha-amylase / neopullulanase: nplT; maltose alpha-D-glucosyltransferase / alpha-amylase: treS_1.
* alpha,alpha-Trehalose <=> D-Glucose. alpha,alpha-Trehalose + Orthophosphate <=> D-Glucose + beta-D-Glucose 1-phosphate (R02727, EC 2.4.1.64). Catalysed by alpha,alpha-trehalose phosphorylase: kojP (NCTC2676_1_02856).
* L-Homoserine <=> O-Succinyl-L-homoserine. Succinyl-CoA + L-Homoserine <=> CoA + O-Succinyl-L-homoserine (R01777, EC 2.3.1.46). Catalysed by homoserine O-acetyltransferase/O-succinyltransferase: metX (NCTC2676_1_00885).
* O-Succinyl-L-homoserine <=> Succinate + L-Cystathionine. O-Succinyl-L-homoserine + L-Cysteine <=> L-Cystathionine + Succinate (R03260, EC 2.5.1.48). Catalysed by cystathionine gamma-synthase: metB_1 (NCTC2676_1_00441), metB_2 (NCTC2676_1_02400).
* Succinate <=> Succinyl-CoA. ATP + Succinate + CoA <=> ADP + Orthophosphate + Succinyl-CoA (R00405, EC 6.2.1.5). Catalysed by succinyl-CoA synthetase alpha subunit: sucD (NCTC2676_1_00527); succinyl-CoA synthetase beta subunit: sucC (NCTC2676_1_00526).
* Succinate <=> Fumarate. Quinone + Succinate <=> Hydroquinone + Fumarate (R02164, EC 1.3.5.1). Catalysed by succinate dehydrogenase flavoprotein subunit: sdhA (NCTC2676_1_00718); succinate dehydrogenase iron-sulfur subunit: sdhB (NCTC2676_1_00717); succinate dehydrogenase cytochrome b subunit: NCTC2676_1_00720; succinate dehydrogenase membrane anchor subunit: NCTC2676_1_00719.
* L-Threonine <=> Glycine. L-Threonine <=> Glycine + Acetaldehyde (R00751, EC 4.1.2.48). Catalysed by threonine aldolase: ltaE (NCTC2676_1_01500).
* L-Threonine <=> 2-Oxobutanoate. L-Threonine <=> 2-Oxobutanoate + Ammonia (R00996, EC 4.3.1.19). Catalysed by threonine dehydratase: tdcB.
* beta-Citronellol <=> (R)-(+)-Citronellal. beta-Citronellol + NAD+ <=> (R)-(+)-Citronellal + NADH + H+ (R10125, EC 1.1.1.-). Catalysed by citronellol/citronellal dehydrogenase: ycdF_3 (NCTC2676_1_00851).
* Fe-coproporphyrin III <=> Coproporphyrin III. Fe-coproporphyrin III + 2 H+ <=> Coproporphyrin III + Fe2+ (R11329, EC 4.99.1.9). Catalysed by protoporphyrin/coproporphyrin ferrochelatase: hemH.
* Aminofructose 6-phosphate <=> Iminoerythrose 4-phosphate. Aminofructose 6-phosphate + D-Ribose 5-phosphate <=> Iminoerythrose 4-phosphate + Sedoheptulose 7-phosphate (R06590, EC 2.2.1.1). Catalysed by transketolase: tkt.
* AMP <=> ADP. ATP + AMP <=> 2 ADP (R00127, EC 2.7.4.3). Catalysed by adenylate kinase: adk (NCTC2676_1_02309).
* IMP <=> 1-(5'-Phosphoribosyl)-5-formamido-4-imidazolecarboxamide. IMP + H2O <=> 1-(5'-Phosphoribosyl)-5-formamido-4-imidazolecarboxamide (R01127, EC 3.5.4.10). Catalysed by phosphoribosylaminoimidazolecarboxamide formyltransferase / IMP cyclohydrolase: purH (NCTC2676_1_00694).
* IMP <=> Xanthosine 5'-phosphate. IMP + NAD+ + H2O <=> Xanthosine 5'-phosphate + NADH + H+ (R01130, EC 1.1.1.205). Catalysed by IMP dehydrogenase: NCTC2676_1_02190, guaB_2 (NCTC2676_1_02195).
* Xanthosine 5'-phosphate <=> Xanthine. Xanthosine 5'-phosphate + Diphosphate <=> Xanthine + 5-Phospho-alpha-D-ribose 1-diphosphate (R02142, EC 2.4.2.8). Catalysed by hypoxanthine phosphoribosyltransferase: hpt (NCTC2676_1_00097).
* Xanthosine 5'-phosphate <=> Xanthosine. Xanthosine 5'-phosphate + H2O <=> Xanthosine + Orthophosphate (R02719, EC 3.1.3.5). Catalysed by 5'-nucleotidase: yhcR (NCTC2676_1_00389); 5'-nucleotidase: nagD (NCTC2676_1_00284).
* Xanthosine <=> Xanthine. Xanthosine + H2O <=> Xanthine + D-Ribose (R02143, EC 3.2.2.1). Catalysed by purine nucleosidase: rihA (NCTC2676_1_00554).
* Xanthosine <=> Xanthine. Xanthosine + Orthophosphate <=> Xanthine + alpha-D-Ribose 1-phosphate (R02297, EC 2.4.2.1). Catalysed by purine-nucleoside phosphorylase: punA (NCTC2676_1_00835).
* Ethanol <=> Acetaldehyde. Ethanol + NADP+ <=> Acetaldehyde + NADPH + H+ (R00746, EC 1.1.1.2). Catalysed by alcohol dehydrogenase (NADP+): adhC2 (NCTC2676_1_02722).
* Ethanol <=> Acetaldehyde. Ethanol + NAD+ <=> Acetaldehyde + NADH + H+ (R00754, EC 1.1.1.1). Catalysed by alcohol dehydrogenase: NCTC2676_1_00235.
* 5-Phosphoribosylamine <=> 5-Phospho-alpha-D-ribose 1-diphosphate. 5-Phosphoribosylamine + Diphosphate + L-Glutamate <=> L-Glutamine + 5-Phospho-alpha-D-ribose 1-diphosphate + H2O (R01072, EC 2.4.2.14). Catalysed by amidophosphoribosyltransferase: purF (NCTC2676_1_02607).
* L-Leucine <=> 4-Methyl-2-oxopentanoate. L-Leucine + 2-Oxoglutarate <=> 4-Methyl-2-oxopentanoate + L-Glutamate (R01090, EC 2.6.1.42). Catalysed by branched-chain amino acid aminotransferase: ilvE.
* Butanoyl-CoA <=> Crotonoyl-CoA. Butanoyl-CoA + FAD <=> FADH2 + Crotonoyl-CoA (R01175, EC 1.3.3.6). Catalysed by acyl-CoA oxidase: NCTC2676_1_01344.
* alpha-D-Glucose <=> beta-D-Glucose (R01602, EC 5.1.3.3). Catalysed by aldose 1-epimerase: galM_1 (NCTC2676_1_00750), galM_2 (NCTC2676_1_02490).
* beta-D-Glucose <=> beta-D-Glucose 6-phosphate. ATP + beta-D-Glucose <=> ADP + beta-D-Glucose 6-phosphate (R01600, EC 2.7.1.2). Catalysed by glucokinase: glkA.
* beta-D-Glucose <=> beta-D-Glucose 6-phosphate. Polyphosphate + beta-D-Glucose <=> Polyphosphate + beta-D-Glucose 6-phosphate (R02187, EC 2.7.1.63). Catalysed by polyphosphate glucokinase: ppgK (NCTC2676_1_01103).
* Apo-[acyl-carrier protein] <=> Acyl-carrier protein. CoA + Apo-[acyl-carrier protein] <=> Adenosine 3',5'-bisphosphate + Acyl-carrier protein (R01625, EC 2.7.8.7). Catalysed by holo-[acyl-carrier protein] synthase: acpS (NCTC2676_1_02269).
* alpha-D-Glucose <=> alpha-D-Glucose 6-phosphate. ATP + alpha-D-Glucose <=> ADP + alpha-D-Glucose 6-phosphate (R01786, EC 2.7.1.2). Catalysed by glucokinase: glkA.
* alpha-D-Glucose <=> alpha-D-Glucose 6-phosphate. Polyphosphate + alpha-D-Glucose <=> Polyphosphate + alpha-D-Glucose 6-phosphate (R02189, EC 2.7.1.63). Catalysed by polyphosphate glucokinase: ppgK.
* N-Acetylornithine <=> N-Acetyl-L-glutamate 5-semialdehyde. N-Acetylornithine + 2-Oxoglutarate <=> N-Acetyl-L-glutamate 5-semialdehyde + L-Glutamate (R02283, EC 2.6.1.11). Catalysed by acetylornithine/N-succinyldiaminopimelate aminotransferase: argD (NCTC2676_1_01014).
* Prunasin <=> Mandelonitrile. Prunasin + H2O <=> Mandelonitrile + D-Glucose (R02558, EC 3.2.1.21). Catalysed by beta-glucosidase: bglB_1; beta-glucosidase: NCTC2676_1_00269, bglB_2.
* Prunasin <=> Amygdalin. Prunasin + D-Glucose <=> Amygdalin + H2O (R02985, EC 3.2.1.21). Catalysed by beta-glucosidase: bglB_1; beta-glucosidase: NCTC2676_1_00269, bglB_2.
* (S)-3-Hydroxybutanoyl-CoA <=> Crotonoyl-CoA. (S)-3-Hydroxybutanoyl-CoA <=> Crotonoyl-CoA + H2O (R03026, EC 4.2.1.150). Catalysed by short-chain-enoyl-CoA hydratase: echA8_2 (NCTC2676_1_02520).
* (S)-2-Methylbutanoyl-CoA <=> 2-Methylbut-2-enoyl-CoA. (S)-2-Methylbutanoyl-CoA + Acceptor <=> 2-Methylbut-2-enoyl-CoA + Reduced acceptor (R03172, EC 1.3.8.5). Catalysed by short-chain 2-methylacyl-CoA dehydrogenase: NCTC2676_1_00932.
* Links (S)-2-Methylbutanoyl-CoA and CoA. (S)-2-Methylbutanoyl-CoA + Enzyme N6-(dihydrolipoyl)lysine <=> CoA + [Dihydrolipoyllysine-residue (2-methylpropanoyl)transferase] S-(2-methylbutanoyl)dihydrolipoyllysine (R03174, EC 2.3.1.168). Catalysed by 2-oxoisovalerate dehydrogenase E2 component (dihydrolipoyl transacylase): pdhC_1 (NCTC2676_1_00927), pdhC_2 (NCTC2676_1_02504), pdhC_3 (NCTC2676_1_02887).
* 5-Phosphoribosylamine <=> 5'-Phosphoribosylglycinamide. ATP + 5-Phosphoribosylamine + Glycine <=> ADP + Orthophosphate + 5'-Phosphoribosylglycinamide (R04144, EC 6.3.4.13). Catalysed by phosphoribosylamine---glycine ligase: purD (NCTC2676_1_02599).
* 5'-Phosphoribosylglycinamide <=> 5'-Phosphoribosyl-N-formylglycinamide. 10-Formyltetrahydrofolate + 5'-Phosphoribosylglycinamide <=> Tetrahydrofolate + 5'-Phosphoribosyl-N-formylglycinamide (R04325, EC 2.1.2.2). Catalysed by phosphoribosylglycinamide formyltransferase 1: purN (NCTC2676_1_00687).
* 5'-Phosphoribosyl-N-formylglycinamide <=> 2-(Formamido)-N1-(5'-phosphoribosyl)acetamidine. ATP + 5'-Phosphoribosyl-N-formylglycinamide + L-Glutamine + H2O <=> ADP + Orthophosphate + 2-(Formamido)-N1-(5'-phosphoribosyl)acetamidine + L-Glutamate (R04463, EC 6.3.5.3). Catalysed by phosphoribosylformylglycinamidine synthase subunit PurS: yexA (NCTC2676_1_00324); phosphoribosylformylglycinamidine synthase subunit PurQ / glutaminase: purQ; phosphoribosylformylglycinamidine synthase subunit PurL: purL (NCTC2676_1_00322).
* 2-(Formamido)-N1-(5'-phosphoribosyl)acetamidine <=> Aminoimidazole ribotide. ATP + 2-(Formamido)-N1-(5'-phosphoribosyl)acetamidine <=> ADP + Orthophosphate + Aminoimidazole ribotide (R04208, EC 6.3.3.1). Catalysed by phosphoribosylformylglycinamidine cyclo-ligase: purM (NCTC2676_1_02608).
* Aminoimidazole ribotide <=> 5-Carboxyamino-1-(5-phospho-D-ribosyl)imidazole. ATP + Aminoimidazole ribotide + HCO3- <=> ADP + Orthophosphate + 5-Carboxyamino-1-(5-phospho-D-ribosyl)imidazole (R07404, EC 6.3.4.18). Catalysed by 5-(carboxyamino)imidazole ribonucleotide synthase: purK (NCTC2676_1_00773).
* 5-Carboxyamino-1-(5-phospho-D-ribosyl)imidazole <=> 1-(5-Phospho-D-ribosyl)-5-amino-4-imidazolecarboxylate (R07405, EC 5.4.99.18). Catalysed by 5-(carboxyamino)imidazole ribonucleotide mutase: purE (NCTC2676_1_00772).
* 1-(5-Phospho-D-ribosyl)-5-amino-4-imidazolecarboxylate <=> 1-(5'-Phosphoribosyl)-5-amino-4-(N-succinocarboxamide)-imidazole. ATP + 1-(5-Phospho-D-ribosyl)-5-amino-4-imidazolecarboxylate + L-Aspartate <=> ADP + Orthophosphate + 1-(5'-Phosphoribosyl)-5-amino-4-(N-succinocarboxamide)-imidazole (R04591, EC 6.3.2.6). Catalysed by phosphoribosylaminoimidazole-succinocarboxamide synthase: purC (NCTC2676_1_02598).
* 1-(5'-Phosphoribosyl)-5-amino-4-(N-succinocarboxamide)-imidazole <=> 1-(5'-Phosphoribosyl)-5-amino-4-imidazolecarboxamide. 1-(5'-Phosphoribosyl)-5-amino-4-(N-succinocarboxamide)-imidazole <=> Fumarate + 1-(5'-Phosphoribosyl)-5-amino-4-imidazolecarboxamide (R04559, EC 4.3.2.2). Catalysed by adenylosuccinate lyase: purB (NCTC2676_1_02893).
* 1-(5'-Phosphoribosyl)-5-amino-4-imidazolecarboxamide <=> 1-(5'-Phosphoribosyl)-5-formamido-4-imidazolecarboxamide. 10-Formyltetrahydrofolate + 1-(5'-Phosphoribosyl)-5-amino-4-imidazolecarboxamide <=> Tetrahydrofolate + 1-(5'-Phosphoribosyl)-5-formamido-4-imidazolecarboxamide (R04560, EC 2.1.2.3). Catalysed by phosphoribosylaminoimidazolecarboxamide formyltransferase / IMP cyclohydrolase: purH.
* 2-Octaprenyl-6-methoxy-1,4-benzoquinone <=> 2-Octaprenyl-3-methyl-6-methoxy-1,4-benzoquinone. 2-Octaprenyl-6-methoxy-1,4-benzoquinone + S-Adenosyl-L-methionine <=> 2-Octaprenyl-3-methyl-6-methoxy-1,4-benzoquinone + S-Adenosyl-L-homocysteine (R04990). Catalysed by demethylmenaquinone methyltransferase / 2-methoxy-6-polyprenyl-1,4-benzoquinol methylase: ubiE_2.
* Very-long-chain acyl-CoA <=> Very-long-chain alpha-carboxyacyl-CoA. ATP + Very-long-chain acyl-CoA + HCO3- <=> ADP + Orthophosphate + Very-long-chain alpha-carboxyacyl-CoA (R13256, EC 6.4.1.-). Catalysed by acetyl-CoA/propionyl-CoA/long-chain acyl-CoA carboxylase, biotin carboxylase, biotin carboxyl carrier protein: accC_1; propionyl-CoA/long-chain acyl-CoA carboxylase carboxyl transferase subunit: accD5.
* UDP-glucose <=> D-Glucose 1-phosphate. UTP + D-Glucose 1-phosphate <=> Diphosphate + UDP-glucose (R00289, EC 2.7.7.9). Catalysed by UTP--glucose-1-phosphate uridylyltransferase: gtaB (NCTC2676_1_02178).
* D-Fructose <=> D-Fructose 6-phosphate. ATP + D-Fructose <=> ADP + D-Fructose 6-phosphate (R00760, EC 2.7.1.4). Catalysed by fructokinase: iolC (NCTC2676_1_00068).
* Sucrose <=> D-Fructose. Sucrose + H2O <=> D-Fructose + D-Glucose (R00801, EC 3.2.1.20). Catalysed by alpha-glucosidase: malL_1 (NCTC2676_1_00627), tvaI (NCTC2676_1_02635), malL_2 (NCTC2676_1_02639).
* UDP-glucose <=> alpha,alpha'-Trehalose 6-phosphate. UDP-glucose + alpha-D-Glucose 6-phosphate <=> UDP + alpha,alpha'-Trehalose 6-phosphate (R02737, EC 2.4.1.15). Catalysed by trehalose 6-phosphate synthase: otsA (NCTC2676_1_00471).
* alpha,alpha'-Trehalose 6-phosphate <=> alpha,alpha-Trehalose. alpha,alpha'-Trehalose 6-phosphate + H2O <=> alpha,alpha-Trehalose + Orthophosphate (R02778, EC 3.1.3.12). Catalysed by trehalose 6-phosphate phosphatase: NCTC2676_1_00470.
* (S)-3-Methyl-2-oxopentanoic acid + Enzyme N6-(lipoyl)lysine <=> [Dihydrolipoyllysine-residue (2-methylpropanoyl)transferase] S-(2-methylbutanoyl)dihydrolipoyllysine + CO2 (R04225, EC 1.2.4.4). Catalysed by 2-oxoisovalerate dehydrogenase E1 component subunit alpha: pdhA_1 (NCTC2676_1_00925), pdhA_2 (NCTC2676_1_02506), pdhA_3 (NCTC2676_1_02889); 2-oxoisovalerate dehydrogenase E1 component subunit beta: NCTC2676_1_00926, pdhB_1 (NCTC2676_1_02505), pdhB_2 (NCTC2676_1_02888).
* Prephytoene diphosphate <=> all-trans-Phytoene + Diphosphate (R07270, EC 2.5.1.32). Catalysed by 15-cis-phytoene synthase: NCTC2676_1_02338.
* Enzyme N6-(dihydrolipoyl)lysine + NAD+ <=> Enzyme N6-(lipoyl)lysine + NADH + H+ (R07618, EC 1.8.1.4). Catalysed by dihydrolipoyl dehydrogenase: pdhD_1.

Name of this pathway: Biosynthesis of secondary metabolites - Arthrobacter agilis
KEGG pathway aagi01110

Modules complete in this genome:
* Valine/isoleucine biosynthesis, pyruvate => valine / 2-oxobutanoate => isoleucine (M00019)
* Cysteine biosynthesis, serine => cysteine (M00021)
* Shikimate pathway, phosphoenolpyruvate + erythrose-4P => chorismate (M00022)
* C10-C20 isoprenoid biosynthesis, bacteria (M00364)
* C10-C20 isoprenoid biosynthesis, archaea (M00365)
* Histidine biosynthesis, PRPP => histidine (M00026)
* Threonine biosynthesis, aspartate => homoserine => threonine (M00018)
* C5 isoprenoid biosynthesis, non-mevalonate pathway (M00096)
* Leucine biosynthesis, 2-oxoisovalerate => 2-oxoisocaproate (M00432)
* dTDP-L-Rha biosynthesis, Glc-1P => dTDP-L-Rha (M00793)
